AGORA 1.03 Kluyvera ascorbata ATCC 33433: Benzoate degradation
Organism: Kluyvera ascorbata ATCC 33433
7 reactions and 10 genes.

1. 2-Oxo-2,5-dihydrofuran-5-acetate delta3-delat2-isomerase (25K5O2AI)
   Muconolactone ⇌ 5-Oxo-4,5-dihydrofuran-2-acetate  (cytosol)
   Genes: g.241367.CDS.1139

2. 3-oxoadipate enol-lactone hydrolase (OXOAEL), EC 3.1.1.24
   5-Oxo-4,5-dihydrofuran-2-acetate + H2O → 3-Oxoadipate + H+  (cytosol)
   Genes: g.241367.CDS.4349

3. protocatechuate 3,4-dioxygenase (34DCCBR)
   Protocatechuate + O2 ⇌ 3-Carboxy-cis,cis-muconate + 2 H+  (cytosol)
   Genes: g.241367.CDS.1595 or g.241367.CDS.1158

4. 2-Carboxy-2,5-dihydro-5-oxofuran-2-acetate lyase (decyclizing) (PCAB)
   2-Carboxy-2,5-dihydro-5-oxofuran-2-acetate ⇌ 3-Carboxy-cis,cis-muconate + H+  (cytosol)
   Genes: g.241367.CDS.4254

5. catechol 1,2-dioxygenase (CATDOX), EC 1.13.11.1
   Catechol + O2 → cis,cis-Muconate + H+  (cytosol)
   Genes: g.241367.CDS.1030 or g.241367.CDS.1030

6. muconate cycloisomerase (MUCCYCI), EC 5.5.1.1
   cis,cis-Muconate + H+ ⇌ mucolactone  (cytosol)
   Genes: g.241367.CDS.1311

7. 4-carboxymuconolactone decarboxylase (CMLDC), EC 4.1.1.44
   2-Carboxy-2,5-dihydro-5-oxofuran-2-acetate + H+ → 5-Oxo-4,5-dihydrofuran-2-acetate + CO2  (cytosol)
   Genes: g.241367.CDS.3923 or g.241367.CDS.4339 or g.241367.CDS.220

Genes: g.241367.CDS.1139, g.241367.CDS.1595, g.241367.CDS.1158, g.241367.CDS.1030, g.241367.CDS.3923, g.241367.CDS.4339, g.241367.CDS.220, g.241367.CDS.1311, g.241367.CDS.4349, g.241367.CDS.4254